Glutathione metabolism in Homo sapiens
Subsystem of ASYN (opencobra/COBRA.papers), a genome-scale metabolic model of Homo sapiens. It holds 12 reactions and 23 genes.

reaction | equation | compartment | EC | gene rule | PMID
GTHPe: Glutathione Peroxidase, Extracellular | 2 Reduced Glutathione + Hydrogen Peroxide => 2 H2O + Glutathione Disulfide (Oxidized Glutathione) | extracellular space | 1.11.1.9 | GPX3 or GPX6 or GPX7 or GPX2 or GPX1 | 3619451
GTHPm: Glutathione Peroxidase, Mitochondria | Hydrogen Peroxide + 2 Reduced Glutathione => 2 H2O + Glutathione Disulfide (Oxidized Glutathione) | mitochondrion | 1.11.1.9 | PRDX3 or PRDX3 or GPX4 or GPX1 | 12427732
r0022: Glutathione:NAD+ Oxidoreductase | NAD+ + 2 Reduced Glutathione <=> H+ + NADH + Glutathione Disulfide (Oxidized Glutathione) | mitochondrion | 1.8.1.7 | GSR | 10781871, 12821209, 237878, 31912, 4380255, 8981046, 9621574
r0130: Gamma-Glutamyltranspeptidase | H2O + Reduced Glutathione <=> L-Cysteinylglycine + L-Glutamate | extracellular space | 3.4.11.4 | (GGT5 or GGT1 or GGTLC1 or GGT2P or LOC102724197 or GGT7 or GGT6) or ((GGT5 or GGT1 or GGTLC1 or GGT2P or LOC102724197 or GGT7 or GGT6) and GGTLC2) | 1968061, 3511062
GGLUCT: Gamma-Glutamylcyclotransferase | 5-L-Glutamyl-L-Alanine [extracellular space] => L-Alanine [cytosol] + 5-Oxoprolinate [cytosol] | several | 2.3.2.4 | GGCT | 2570694
GTMLTe: G-Glutamyltransferase, Extracellular | L-Alanine [cytosol] + Reduced Glutathione [cytosol] => L-Cysteinylglycine [extracellular space] + 5-L-Glutamyl-L-Alanine [extracellular space] | several | 2.3.2.2 | GGT3P or GGT1 or GGT1 or GGT1 | 15469854
GLUCYS: Gamma-Glutamylcysteine Synthetase | ATP + L-Glutamate + L-Cysteine => H+ + ADP + Orthophosphate + Gamma-L-Glutamyl-L-Cysteine | cytosol | 6.3.2.2 | GCLC and GCLM | -
GTHS: Glutathione Synthetase | ATP + Glycine + Gamma-L-Glutamyl-L-Cysteine => H+ + ADP + Orthophosphate + Reduced Glutathione | cytosol | 6.3.2.3 | GSS | -
GTHP: Glutathione Peroxidase | Hydrogen Peroxide + 2 Reduced Glutathione => 2 H2O + Glutathione Disulfide (Oxidized Glutathione) | cytosol | 1.11.1.9 | PRDX2 or PRDX1 or GPX2 or GPX1 or PRDX1 or GPX1 or PRDX1 or PRDX2 or GPX4 or PRDX2 | 15802613, 17015272, 17015273
r0021: Glutathione:NAD+ Oxidoreductase | NAD+ + 2 Reduced Glutathione <=> H+ + NADH + Glutathione Disulfide (Oxidized Glutathione) | cytosol | 1.8.1.7 | GSR | 10781871, 12821209, 237878, 31912, 4380255, 8981046, 9621574
r0129: Gamma-Glutamyltranspeptidase | H2O + Reduced Glutathione <=> L-Glutamate + L-Cysteinylglycine | cytosol | 3.4.11.4 | (GGT5 or GGT1 or GGTLC1 or GGT2P or LOC102724197 or GGT7 or GGT6) or ((GGT5 or GGT1 or GGTLC1 or GGT2P or LOC102724197 or GGT7 or GGT6) and GGTLC2) | 1968061, 3511062
r0568: (5-L-Glutamyl)-L-Amino-Acid 5-Glutamyltransferase (Cyclizing) | Gamma-L-Glutamyl-L-Cysteine => L-Cysteine + 5-Oxoprolinate | cytosol | 2.3.2.4 | GGCT | 6137189

Genes: GGCT, GCLC, GCLM, PRDX2, PRDX1, GPX2, GPX1, GPX4, GPX3, GPX6, GPX7, PRDX3, GSS, GGT3P, GGT1, GSR, GGT5, GGTLC1, GGT2P, LOC102724197, GGT7, GGT6, GGTLC2